Glyoxylate and dicarboxylate metabolism in Enterococcus faecium UAA910
Subsystem of AGORA2 Enterococcus faecium UAA910, a genome-scale metabolic model of Enterococcus faecium UAA910, version 2.01. It holds 3 reactions and 2 genes.

- H+ + (S)-lactaldehyde + NADH <=> (S)-propane-1,2-diol + NAD+ in the cytosol. lacaldehyde reductase (S-propane-1,2-diol forming) (EC 1.1.1.77), encoded by SMO_RS04545. Rhea 15936; KEGG R02258; MetaNetX MNXR95714.
- 2-Hydroxy-3-oxopropanoate + H+ + NADH => D-glycerate + NAD+ in the cytosol. tartronate semialdehyde reductase irreversible, encoded by SMO_RS06775.
- 2-Hydroxy-3-oxopropanoate + H+ + NADPH <=> D-glycerate + NADP+ in the cytosol. tartronate semialdehyde reductase, NADP (EC 1.1.1.60), encoded by SMO_RS06775. MetaNetX MNXR6034.

Genes: SMO_RS04545, SMO_RS06775